Peptidoglycan biosynthesis in an organism or community that the file does not name
Subsystem of 1496.5984.PATRIC.KEGGprot.bhi (csbl/cdifficile_diet_interactions), a genome-scale metabolic model of an organism or community that the file does not name. It holds 8 reactions and 10 genes.
The model file names no subsystems; reactions are grouped by the subsystem or pathway that their identifiers have in BiGG, VMH, KEGG or MetaCyc, so a group may be only a fragment of its pathway.
Gene identifiers with a prefix, such as cdf:CD630_26550, appear to be sequence matches in KEGG and can belong to other species.

1. Udp-N-Acetylmuramoyl-L-Alanyl-D-Glutamyl-L-Lysine:Alanyl-D-Alanine Ligase (Adp-Forming), EC 6.3.2.10
   UDP-N-acetylmuramoyl-L-alanyl-D-glutamyl-L-lysine + ATP + Ala-Ala <=> UDP-N-acetylmuramoyl-L-alanyl-D-glutamyl-L-lysyl-D-alanyl-D-alanine + ADP + Phosphate + H+  (cytosol)
   Genes: cdf:CD630_26550 or dsf:UWK_01734 or halk:CUU95_12670 or thu:AC731_011185

2. Undecaprenyl-diphosphate phosphohydrolase, EC 3.6.1.27
   Bactoprenyl diphosphate + H2O => Phosphate + 2 H+ + Undecaprenylphosphate  (cytosol)
   Genes: cari:FNU76_10650 or pdc:CDIF630_03270 or cdf:CD630_13320

3. Udpmurac(Oyl-L-Ala-D-Gamma-Glu-L-Lys-D-Ala-D-Ala):Undecaprenyl-Phosphate Phospho-N-Acetylmuramoyl-Pentapeptide-Transferase, EC 2.7.8.13
   Undecaprenylphosphate + UDPMurAc(oyl-L-Ala-D-gamma-Glu-L-Lys-D-Ala-D-Ala) <=> MurAc(oyl-L-Ala-D-gamma-Glu-L-Lys-D-Ala-D-Ala)-diphospho- undecaprenol + UMP  (cytosol)
   Genes: pdc:CDIF630_02908

4. Udp-N-Acetylmuramoyl-L-Alanyl-Gamma-D-Glutamyl-Meso-2,6-Diaminopimeloyl-D-Alanyl-D-Alanine:Undecaprenyl-Phosphate Phospho-N-Acetylmuramoyl-Pentapeptide-Transferase, EC 2.7.8.13
   UDP-N-acetylmuramoyl-L-alanyl-D-glutamyl-6-carboxy-L-lysyl-D-alanyl- D-alanine + Undecaprenylphosphate <=> UMP + Undecaprenyl-diphospho-N-acetylmuramoyl-L-alanyl-D-glutamyl-meso-2-6-diaminopimeloyl-D-alanyl-D-alanine  (cytosol)
   Genes: pdc:CDIF630_02908

5. Udp-N-Acetyl-D-Glucosamine:Undecaprenyl-Diphospho-N-Acetylmuramoyl-L-Alanyl-Gamma-D-Glutamyl-Meso-2,6-Diaminopimeloyl-D-Alanyl-D-Alanine 4-Beta-N-Acetylglucosaminlytransferase, EC 2.4.1.227
   Undecaprenyl-diphospho-N-acetylmuramoyl-L-alanyl-D-glutamyl-meso-2-6-diaminopimeloyl-D-alanyl-D-alanine + UDP-N-acetylglucosamine <=> Undecaprenyl-diphospho-N-acetylmuramoyl--N-acetylglucosamine-L-ala-D-glu-meso-2-6-diaminopimeloyl-D-ala-D-ala + UDP  (cytosol)
   Genes: lxy:O159_16300 or pdc:CDIF630_02905

6. Udp-N-Acetyl-D-Glucosamine:N-Acetyl-Alpha-D-Muramyl(Oyl-L-Ala-Gamma-D-Glu-L-Lys-D-Ala-D-Ala)-Diphosphoundecaprenol 4-Beta-N-Acetylglucosaminlytransferase, EC 2.4.1.227
   MurAc(oyl-L-Ala-D-gamma-Glu-L-Lys-D-Ala-D-Ala)-diphospho- undecaprenol + UDP-N-acetylglucosamine <=> Undecaprenyl-diphospho-N-acetylmuramoyl-(N-acetylglucosamine)-L-alanyl-gamma-D-glutamyl-L-lysyl-D-alanyl-D-alanine + UDP  (cytosol)
   Genes: lxy:O159_16300 or pdc:CDIF630_02905

7. UDP-N-acetylmuramoyl-L-alanyl-D-glutamate:L-lysine ligase, EC 6.3.2.7
   ATP + L-Lysine + UDP-N-acetylmuramoyl-L-alanyl-D-glutamate => UDP-N-acetylmuramoyl-L-alanyl-gamma-D-glutamyl-L-lysine + ADP + Phosphate + H+  (cytosol)

8. UDP-N-acetylmuramoyl-L-alanyl-D-glutamyl-L-lysine:alanyl-D-alanine, EC 6.3.2.10
   UDP-N-acetylmuramoyl-L-alanyl-gamma-D-glutamyl-L-lysine + ATP + Ala-Ala => UDPMurAc(oyl-L-Ala-D-gamma-Glu-L-Lys-D-Ala-D-Ala) + ADP + Phosphate + H+  (cytosol)

Genes: lxy:O159_16300, pdc:CDIF630_02905, pdc:CDIF630_02908, cdf:CD630_26550, dsf:UWK_01734, halk:CUU95_12670, thu:AC731_011185, cari:FNU76_10650, pdc:CDIF630_03270, cdf:CD630_13320